The Consensus Genome-Scale Metabolic Model of Yeast (hongzhonglu/digital_cell_course): Transport [ce, erm]
Organism: Saccharomyces cerevisiae S288C
60 reactions and 2 genes.

1. 1-phosphatidyl-1D-myo-inositol (1-16:0, 2-16:1) transport, ER membrane-cell envelope
   1-phosphatidyl-1D-myo-inositol (1-16:0, 2-16:1) [endoplasmic reticulum membrane] <-> 1-phosphatidyl-1D-myo-inositol (1-16:0, 2-16:1) [cell envelope]

2. 1-phosphatidyl-1D-myo-inositol (1-16:1, 2-16:1) transport, ER membrane-cell envelope
   1-phosphatidyl-1D-myo-inositol (1-16:1, 2-16:1) [endoplasmic reticulum membrane] <-> 1-phosphatidyl-1D-myo-inositol (1-16:1, 2-16:1) [cell envelope]

3. 1-phosphatidyl-1D-myo-inositol (1-18:0, 2-16:1) transport, ER membrane-cell envelope
   1-phosphatidyl-1D-myo-inositol (1-18:0, 2-16:1) [endoplasmic reticulum membrane] <-> 1-phosphatidyl-1D-myo-inositol (1-18:0, 2-16:1) [cell envelope]

4. 1-phosphatidyl-1D-myo-inositol (1-18:1, 2-16:1) transport, ER membrane-cell envelope
   1-phosphatidyl-1D-myo-inositol (1-18:1, 2-16:1) [endoplasmic reticulum membrane] <-> 1-phosphatidyl-1D-myo-inositol (1-18:1, 2-16:1) [cell envelope]

5. 1-phosphatidyl-1D-myo-inositol (1-16:0, 2-18:1) transport, ER membrane-cell envelope
   1-phosphatidyl-1D-myo-inositol (1-16:0, 2-18:1) [endoplasmic reticulum membrane] <-> 1-phosphatidyl-1D-myo-inositol (1-16:0, 2-18:1) [cell envelope]

6. 1-phosphatidyl-1D-myo-inositol (1-16:1, 2-18:1) transport, ER membrane-cell envelope
   1-phosphatidyl-1D-myo-inositol (1-16:1, 2-18:1) [endoplasmic reticulum membrane] <-> 1-phosphatidyl-1D-myo-inositol (1-16:1, 2-18:1) [cell envelope]

7. 1-phosphatidyl-1D-myo-inositol (1-18:0, 2-18:1) transport, ER membrane-cell envelope
   1-phosphatidyl-1D-myo-inositol (1-18:0, 2-18:1) [endoplasmic reticulum membrane] <-> 1-phosphatidyl-1D-myo-inositol (1-18:0, 2-18:1) [cell envelope]

8. 1-phosphatidyl-1D-myo-inositol (1-18:1, 2-18:1) transport, ER membrane-cell envelope
   1-phosphatidyl-1D-myo-inositol (1-18:1, 2-18:1) [endoplasmic reticulum membrane] <-> 1-phosphatidyl-1D-myo-inositol (1-18:1, 2-18:1) [cell envelope]

9. phosphatidylcholine (1-16:0, 2-16:1) transport, ER membrane-cell envelope
   phosphatidylcholine (1-16:0, 2-16:1) [endoplasmic reticulum membrane] <-> phosphatidylcholine (1-16:0, 2-16:1) [cell envelope]

10. phosphatidylcholine (1-16:1, 2-16:1) transport, ER membrane-cell envelope
   phosphatidylcholine (1-16:1, 2-16:1) [endoplasmic reticulum membrane] <-> phosphatidylcholine (1-16:1, 2-16:1) [cell envelope]

11. phosphatidylcholine (1-18:0, 2-16:1) transport, ER membrane-cell envelope
   phosphatidylcholine (1-18:0, 2-16:1) [endoplasmic reticulum membrane] <-> phosphatidylcholine (1-18:0, 2-16:1) [cell envelope]

12. phosphatidylcholine (1-18:1, 2-16:1) transport, ER membrane-cell envelope
   phosphatidylcholine (1-18:1, 2-16:1) [endoplasmic reticulum membrane] <-> phosphatidylcholine (1-18:1, 2-16:1) [cell envelope]

13. phosphatidylcholine (1-16:0, 2-18:1) transport, ER membrane-cell envelope
   phosphatidylcholine (1-16:0, 2-18:1) [endoplasmic reticulum membrane] <-> phosphatidylcholine (1-16:0, 2-18:1) [cell envelope]

14. phosphatidylcholine (1-16:1, 2-18:1) transport, ER membrane-cell envelope
   phosphatidylcholine (1-16:1, 2-18:1) [endoplasmic reticulum membrane] <-> phosphatidylcholine (1-16:1, 2-18:1) [cell envelope]

15. phosphatidylcholine (1-18:0, 2-18:1) transport, ER membrane-cell envelope
   phosphatidylcholine (1-18:0, 2-18:1) [endoplasmic reticulum membrane] <-> phosphatidylcholine (1-18:0, 2-18:1) [cell envelope]

16. phosphatidylcholine (1-18:1, 2-18:1) transport, ER membrane-cell envelope
   phosphatidylcholine (1-18:1, 2-18:1) [endoplasmic reticulum membrane] <-> phosphatidylcholine (1-18:1, 2-18:1) [cell envelope]

17. phosphatidylethanolamine (1-16:0, 2-16:1) transport, ER membrane-cell envelope
   phosphatidylethanolamine (1-16:0, 2-16:1) [endoplasmic reticulum membrane] <-> phosphatidylethanolamine (1-16:0, 2-16:1) [cell envelope]
   Genes: DRS2 [YAL026C]

18. phosphatidylethanolamine (1-16:1, 2-16:1) transport, ER membrane-cell envelope
   phosphatidylethanolamine (1-16:1, 2-16:1) [endoplasmic reticulum membrane] <-> phosphatidylethanolamine (1-16:1, 2-16:1) [cell envelope]
   Genes: DRS2 [YAL026C]

19. phosphatidylethanolamine (1-18:0, 2-16:1) transport, ER membrane-cell envelope
   phosphatidylethanolamine (1-18:0, 2-16:1) [endoplasmic reticulum membrane] <-> phosphatidylethanolamine (1-18:0, 2-16:1) [cell envelope]
   Genes: DRS2 [YAL026C]

20. phosphatidylethanolamine (1-18:1, 2-16:1) transport, ER membrane-cell envelope
   phosphatidylethanolamine (1-18:1, 2-16:1) [endoplasmic reticulum membrane] <-> phosphatidylethanolamine (1-18:1, 2-16:1) [cell envelope]
   Genes: DRS2 [YAL026C]

21. phosphatidylethanolamine (1-16:0, 2-18:1) transport, ER membrane-cell envelope
   phosphatidylethanolamine (1-16:0, 2-18:1) [endoplasmic reticulum membrane] <-> phosphatidylethanolamine (1-16:0, 2-18:1) [cell envelope]
   Genes: DRS2 [YAL026C]

22. phosphatidylethanolamine (1-16:1, 2-18:1) transport, ER membrane-cell envelope
   phosphatidylethanolamine (1-16:1, 2-18:1) [endoplasmic reticulum membrane] <-> phosphatidylethanolamine (1-16:1, 2-18:1) [cell envelope]
   Genes: DRS2 [YAL026C]

23. phosphatidylethanolamine (1-18:0, 2-18:1) transport, ER membrane-cell envelope
   phosphatidylethanolamine (1-18:0, 2-18:1) [endoplasmic reticulum membrane] <-> phosphatidylethanolamine (1-18:0, 2-18:1) [cell envelope]
   Genes: DRS2 [YAL026C]

24. phosphatidylethanolamine (1-18:1, 2-18:1) transport, ER membrane-cell envelope
   phosphatidylethanolamine (1-18:1, 2-18:1) [endoplasmic reticulum membrane] <-> phosphatidylethanolamine (1-18:1, 2-18:1) [cell envelope]
   Genes: DRS2 [YAL026C]

25. phosphatidyl-L-serine (1-16:0, 2-16:1) transport, ER membrane-cell envelope
   phosphatidyl-L-serine (1-16:0, 2-16:1) [endoplasmic reticulum membrane] <-> phosphatidyl-L-serine (1-16:0, 2-16:1) [cell envelope]
   Genes: NEO1 [YIL048W]

26. phosphatidyl-L-serine (1-16:1, 2-16:1) transport, ER membrane-cell envelope
   phosphatidyl-L-serine (1-16:1, 2-16:1) [endoplasmic reticulum membrane] <-> phosphatidyl-L-serine (1-16:1, 2-16:1) [cell envelope]
   Genes: NEO1 [YIL048W]

27. phosphatidyl-L-serine (1-18:0, 2-16:1) transport, ER membrane-cell envelope
   phosphatidyl-L-serine (1-18:0, 2-16:1) [endoplasmic reticulum membrane] <-> phosphatidyl-L-serine (1-18:0, 2-16:1) [cell envelope]
   Genes: NEO1 [YIL048W]

28. phosphatidyl-L-serine (1-18:1, 2-16:1) transport, ER membrane-cell envelope
   phosphatidyl-L-serine (1-18:1, 2-16:1) [endoplasmic reticulum membrane] <-> phosphatidyl-L-serine (1-18:1, 2-16:1) [cell envelope]
   Genes: NEO1 [YIL048W]

29. phosphatidyl-L-serine (1-16:0, 2-18:1) transport, ER membrane-cell envelope
   phosphatidyl-L-serine (1-16:0, 2-18:1) [endoplasmic reticulum membrane] <-> phosphatidyl-L-serine (1-16:0, 2-18:1) [cell envelope]
   Genes: NEO1 [YIL048W]

30. phosphatidyl-L-serine (1-16:1, 2-18:1) transport, ER membrane-cell envelope
   phosphatidyl-L-serine (1-16:1, 2-18:1) [endoplasmic reticulum membrane] <-> phosphatidyl-L-serine (1-16:1, 2-18:1) [cell envelope]
   Genes: NEO1 [YIL048W]

31. phosphatidyl-L-serine (1-18:0, 2-18:1) transport, ER membrane-cell envelope
   phosphatidyl-L-serine (1-18:0, 2-18:1) [endoplasmic reticulum membrane] <-> phosphatidyl-L-serine (1-18:0, 2-18:1) [cell envelope]
   Genes: NEO1 [YIL048W]

32. phosphatidyl-L-serine (1-18:1, 2-18:1) transport, ER membrane-cell envelope
   phosphatidyl-L-serine (1-18:1, 2-18:1) [endoplasmic reticulum membrane] <-> phosphatidyl-L-serine (1-18:1, 2-18:1) [cell envelope]
   Genes: NEO1 [YIL048W]

33. lignoceric acid transport, cell envelope-ER membrane
   lignoceric acid [cell envelope] <-> lignoceric acid [endoplasmic reticulum membrane]

34. cerotic acid transport, cell envelope-ER membrane
   cerotic acid [cell envelope] <-> cerotic acid [endoplasmic reticulum membrane]

35. phosphatidate (1-16:0, 2-16:1) transport, cell envelope-ER membrane
   phosphatidate (1-16:0, 2-16:1) [cell envelope] <-> phosphatidate (1-16:0, 2-16:1) [endoplasmic reticulum membrane]

36. phosphatidate (1-16:1, 2-16:1) transport, cell envelope-ER membrane
   phosphatidate (1-16:1, 2-16:1) [cell envelope] <-> phosphatidate (1-16:1, 2-16:1) [endoplasmic reticulum membrane]

37. phosphatidate (1-18:0, 2-16:1) transport, cell envelope-ER membrane
   phosphatidate (1-18:0, 2-16:1) [cell envelope] <-> phosphatidate (1-18:0, 2-16:1) [endoplasmic reticulum membrane]

38. phosphatidate (1-18:1, 2-16:1) transport, cell envelope-ER membrane
   phosphatidate (1-18:1, 2-16:1) [cell envelope] <-> phosphatidate (1-18:1, 2-16:1) [endoplasmic reticulum membrane]

39. phosphatidate (1-16:0, 2-18:1) transport, cell envelope-ER membrane
   phosphatidate (1-16:0, 2-18:1) [cell envelope] <-> phosphatidate (1-16:0, 2-18:1) [endoplasmic reticulum membrane]

40. phosphatidate (1-16:1, 2-18:1) transport, cell envelope-ER membrane
   phosphatidate (1-16:1, 2-18:1) [cell envelope] <-> phosphatidate (1-16:1, 2-18:1) [endoplasmic reticulum membrane]

41. phosphatidate (1-18:0, 2-18:1) transport, cell envelope-ER membrane
   phosphatidate (1-18:0, 2-18:1) [cell envelope] <-> phosphatidate (1-18:0, 2-18:1) [endoplasmic reticulum membrane]

42. phosphatidate (1-18:1, 2-18:1) transport, cell envelope-ER membrane
   phosphatidate (1-18:1, 2-18:1) [cell envelope] <-> phosphatidate (1-18:1, 2-18:1) [endoplasmic reticulum membrane]

43. 1-phosphatidyl-1D-myo-inositol 4-phosphate (1-16:0, 2-16:1) transport, cell envelope-ER membrane
   1-phosphatidyl-1D-myo-inositol 4-phosphate (1-16:0, 2-16:1) [cell envelope] <-> 1-phosphatidyl-1D-myo-inositol 4-phosphate (1-16:0, 2-16:1) [endoplasmic reticulum membrane]

44. 1-phosphatidyl-1D-myo-inositol 4-phosphate (1-16:1, 2-16:1) transport, cell envelope-ER membrane
   1-phosphatidyl-1D-myo-inositol 4-phosphate (1-16:1, 2-16:1) [cell envelope] <-> 1-phosphatidyl-1D-myo-inositol 4-phosphate (1-16:1, 2-16:1) [endoplasmic reticulum membrane]

45. 1-phosphatidyl-1D-myo-inositol 4-phosphate (1-18:0, 2-16:1) transport, cell envelope-ER membrane
   1-phosphatidyl-1D-myo-inositol 4-phosphate (1-18:0, 2-16:1) [cell envelope] <-> 1-phosphatidyl-1D-myo-inositol 4-phosphate (1-18:0, 2-16:1) [endoplasmic reticulum membrane]

46. 1-phosphatidyl-1D-myo-inositol 4-phosphate (1-18:1, 2-16:1) transport, cell envelope-ER membrane
   1-phosphatidyl-1D-myo-inositol 4-phosphate (1-18:1, 2-16:1) [cell envelope] <-> 1-phosphatidyl-1D-myo-inositol 4-phosphate (1-18:1, 2-16:1) [endoplasmic reticulum membrane]

47. 1-phosphatidyl-1D-myo-inositol 4-phosphate (1-16:0, 2-18:1) transport, cell envelope-ER membrane
   1-phosphatidyl-1D-myo-inositol 4-phosphate (1-16:0, 2-18:1) [cell envelope] <-> 1-phosphatidyl-1D-myo-inositol 4-phosphate (1-16:0, 2-18:1) [endoplasmic reticulum membrane]

48. 1-phosphatidyl-1D-myo-inositol 4-phosphate (1-16:1, 2-18:1) transport, cell envelope-ER membrane
   1-phosphatidyl-1D-myo-inositol 4-phosphate (1-16:1, 2-18:1) [cell envelope] <-> 1-phosphatidyl-1D-myo-inositol 4-phosphate (1-16:1, 2-18:1) [endoplasmic reticulum membrane]

49. 1-phosphatidyl-1D-myo-inositol 4-phosphate (1-18:0, 2-18:1) transport, cell envelope-ER membrane
   1-phosphatidyl-1D-myo-inositol 4-phosphate (1-18:0, 2-18:1) [cell envelope] <-> 1-phosphatidyl-1D-myo-inositol 4-phosphate (1-18:0, 2-18:1) [endoplasmic reticulum membrane]

50. 1-phosphatidyl-1D-myo-inositol 4-phosphate (1-18:1, 2-18:1) transport, cell envelope-ER membrane
   1-phosphatidyl-1D-myo-inositol 4-phosphate (1-18:1, 2-18:1) [cell envelope] <-> 1-phosphatidyl-1D-myo-inositol 4-phosphate (1-18:1, 2-18:1) [endoplasmic reticulum membrane]

51. 1-phosphatidyl-1D-myo-inositol 4,5-bisphosphate (1-16:0, 2-16:1) transport, cell envelope-ER membrane
   1-phosphatidyl-1D-myo-inositol 4,5-bisphosphate (1-16:0, 2-16:1) [cell envelope] <-> 1-phosphatidyl-1D-myo-inositol 4,5-bisphosphate (1-16:0, 2-16:1) [endoplasmic reticulum membrane]

52. 1-phosphatidyl-1D-myo-inositol 4,5-bisphosphate (1-16:1, 2-16:1) transport, cell envelope-ER membrane
   1-phosphatidyl-1D-myo-inositol 4,5-bisphosphate (1-16:1, 2-16:1) [cell envelope] <-> 1-phosphatidyl-1D-myo-inositol 4,5-bisphosphate (1-16:1, 2-16:1) [endoplasmic reticulum membrane]

53. 1-phosphatidyl-1D-myo-inositol 4,5-bisphosphate (1-18:0, 2-16:1) transport, cell envelope-ER membrane
   1-phosphatidyl-1D-myo-inositol 4,5-bisphosphate (1-18:0, 2-16:1) [cell envelope] <-> 1-phosphatidyl-1D-myo-inositol 4,5-bisphosphate (1-18:0, 2-16:1) [endoplasmic reticulum membrane]

54. 1-phosphatidyl-1D-myo-inositol 4,5-bisphosphate (1-18:1, 2-16:1) transport, cell envelope-ER membrane
   1-phosphatidyl-1D-myo-inositol 4,5-bisphosphate (1-18:1, 2-16:1) [cell envelope] <-> 1-phosphatidyl-1D-myo-inositol 4,5-bisphosphate (1-18:1, 2-16:1) [endoplasmic reticulum membrane]

55. 1-phosphatidyl-1D-myo-inositol 4,5-bisphosphate (1-16:0, 2-18:1) transport, cell envelope-ER membrane
   1-phosphatidyl-1D-myo-inositol 4,5-bisphosphate (1-16:0, 2-18:1) [cell envelope] <-> 1-phosphatidyl-1D-myo-inositol 4,5-bisphosphate (1-16:0, 2-18:1) [endoplasmic reticulum membrane]

56. 1-phosphatidyl-1D-myo-inositol 4,5-bisphosphate (1-16:1, 2-18:1) transport, cell envelope-ER membrane
   1-phosphatidyl-1D-myo-inositol 4,5-bisphosphate (1-16:1, 2-18:1) [cell envelope] <-> 1-phosphatidyl-1D-myo-inositol 4,5-bisphosphate (1-16:1, 2-18:1) [endoplasmic reticulum membrane]

57. 1-phosphatidyl-1D-myo-inositol 4,5-bisphosphate (1-18:0, 2-18:1) transport, cell envelope-ER membrane
   1-phosphatidyl-1D-myo-inositol 4,5-bisphosphate (1-18:0, 2-18:1) [cell envelope] <-> 1-phosphatidyl-1D-myo-inositol 4,5-bisphosphate (1-18:0, 2-18:1) [endoplasmic reticulum membrane]

58. 1-phosphatidyl-1D-myo-inositol 4,5-bisphosphate (1-18:1, 2-18:1) transport, cell envelope-ER membrane
   1-phosphatidyl-1D-myo-inositol 4,5-bisphosphate (1-18:1, 2-18:1) [cell envelope] <-> 1-phosphatidyl-1D-myo-inositol 4,5-bisphosphate (1-18:1, 2-18:1) [endoplasmic reticulum membrane]

59. zymosteryl palmitoleate transport, ER membrane-cell envelope
   zymosteryl palmitoleate [endoplasmic reticulum membrane] <-> zymosteryl palmitoleate [cell envelope]

60. zymosteryl oleate transport, ER membrane-cell envelope
   zymosteryl oleate [endoplasmic reticulum membrane] <-> zymosteryl oleate [cell envelope]

Genes: DRS2, NEO1